KBase model GCF_000024845.1: Glycolysis / Gluconeogenesis
Organism: Rhodothermus marinus DSM 4252
20 reactions and 21 genes.
The model file names no subsystems; reactions are grouped by the subsystem or pathway that their identifiers have in BiGG, VMH, KEGG or MetaCyc, so a group may be only a fragment of its pathway.

1. ATP:oxaloacetate carboxy-lyase (transphosphorylating;phosphoenolpyruvate-forming), EC 4.1.1.49
   ATP + Oxaloacetate -> ADP + CO2 + Phosphoenolpyruvate  (cytosol)
   Genes: RMAR_RS05960
   KEGG R00341

2. ATP:pyruvate 2-O-phosphotransferase, EC 2.7.1.40
   ATP + Pyruvate <-> ADP + Phosphoenolpyruvate + H+  (cytosol)
   Genes: RMAR_RS04155
   KEGG R00200

3. 2-phospho-D-glycerate hydro-lyase (phosphoenolpyruvate-forming), EC 4.2.1.11
   2-Phospho-D-glycerate <-> H2O + Phosphoenolpyruvate  (cytosol)
   Genes: RMAR_RS08395
   KEGG R00658

4. D-Glyceraldehyde-3-phosphate:NAD+ oxidoreductase(phosphorylating), EC 1.2.1.12, 1.2.1.59
   NAD + Phosphate + Glyceraldehyde3-phosphate <-> NADH + H+ + 1,3-Bisphospho-D-glycerate  (cytosol)
   Genes: RMAR_RS08945
   KEGG R01061

5. ATP:3-phospho-D-glycerate 1-phosphotransferase, EC 2.7.2.3
   ATP + 3-Phosphoglycerate <-> ADP + 1,3-Bisphospho-D-glycerate  (cytosol)
   Genes: RMAR_RS08950
   KEGG R01512

6. 3-Phospho-D-glyceroyl phosphate phosphohydrolase, EC 3.6.1.7
   H2O + 1,3-Bisphospho-D-glycerate -> Phosphate + H+ + 3-Phosphoglycerate  (cytosol)
   Genes: RMAR_RS09010
   KEGG R01515

7. 2-Phospho-D-glycerate 2,3-phosphomutase, EC 5.4.2.1, 5.4.2.11, 5.4.2.12
   2-Phospho-D-glycerate <-> 3-Phosphoglycerate  (cytosol)
   Genes: RMAR_RS09135
   KEGG R01518

8. Acetaldehyde:NAD+ oxidoreductase, EC 1.2.1.3, 1.2.1.5
   H2O + NAD + Acetaldehyde -> NADH + Acetate + 2 H+  (cytosol)
   Genes: RMAR_RS04100
   KEGG R00710

9. Acetate:CoA ligase (AMP-forming), EC 6.2.1.1
   ATP + CoA + Acetate <-> PPi + AMP + Acetyl-CoA + H+  (cytosol)
   Genes: RMAR_RS07475
   KEGG R00235

10. acetyl-CoA:enzyme N6-(dihydrolipoyl)lysine S-acetyltransferase, EC 2.3.1.12
   Acetyl-CoA + Dihydrolipoamide <-> CoA + S-Acetyldihydrolipoamide  (cytosol)
   Genes: RMAR_RS06970
   KEGG R02569

11. 2-(alpha-Hydroxyethyl)thiamine diphosphate:lipoamide, EC 1.2.4.1
   Lipoamide + 2-Hydroxyethyl-ThPP <-> TPP + S-Acetyldihydrolipoamide  (cytosol)
   Genes: RMAR_RS06980 and RMAR_RS06975
   KEGG R03270

12. pyruvate:thiamin diphosphate acetaldehydetransferase (decarboxylating), EC 1.2.4.1, 2.2.1.6, 4.1.1.1
   Pyruvate + TPP + H+ -> CO2 + 2-Hydroxyethyl-ThPP  (cytosol)
   Genes: RMAR_RS03690 or (RMAR_RS06980 and RMAR_RS06975)
   KEGG R00014

13. (S)-Lactate:NAD+ oxidoreductase, EC 1.1.1.27
   NAD + L-Lactate <-> NADH + Pyruvate + H+  (cytosol)
   Genes: RMAR_RS07310 and RMAR_RS00670
   KEGG R00703

14. D-glyceraldehyde-3-phosphate aldose-ketose-isomerase, EC 5.3.1.1
   Glyceraldehyde3-phosphate <-> Glycerone-phosphate  (cytosol)
   Genes: RMAR_RS07360
   KEGG R01015

15. glycogen synthase (ADPGlc), EC 2.4.1.21
   ADPglucose + glycogen(n-1) <-> ADP + Glycogen  (cytosol)
   Genes: RMAR_RS09870

16. alpha-D-Glucose 6-phosphate ketol-isomerase, EC 5.1.3.15, 5.3.1.9
   D-glucose-6-phosphate <-> beta-D-Glucose 6-phosphate  (cytosol)
   Genes: RMAR_RS00185
   KEGG R02739

17. beta-D-Glucose 6-phosphate ketol-isomerase, EC 5.3.1.9
   beta-D-Glucose 6-phosphate <-> D-fructose-6-phosphate  (cytosol)
   Genes: RMAR_RS06165 or RMAR_RS00185
   KEGG R03321

18. ATP:beta-D-glucose 6-phosphotransferase, EC 2.7.1.1, 2.7.1.2
   ATP + beta-D-Glucose <-> ADP + H+ + beta-D-Glucose 6-phosphate  (cytosol)
   Genes: RMAR_RS08405
   KEGG R01600

19. D-glucose 1-epimerase, EC 5.1.3.3
   D-Glucose <-> beta-D-Glucose  (cytosol)
   Genes: RMAR_RS02370
   KEGG R01602

20. alpha-D-Glucose 1-phosphate 1,6-phosphomutase, EC 5.4.2.2, 5.4.2.5
   D-glucose-6-phosphate -> Glucose-1-phosphate  (cytosol)
   KEGG R08639